1121114.32 (emmamglass/ProbioticsAndWomensHealth): Tryptophan metabolism
Organism: Blautia producta ATCC 27340 = DSM 2950
11 reactions and 14 genes.
The model file names no subsystems; reactions are grouped by the subsystem or pathway that their identifiers have in BiGG, VMH, KEGG or MetaCyc, so a group may be only a fragment of its pathway.
Identifiers like sufl:FIL70_14010 are KEGG genes, often of other species, which seem to stand in for this genome's matching genes.

1. 2-Aminomuconate Aminohydrolase, EC 3.5.99.5
   o-Aminomuconate + H2O -> 4-Oxalocrotonate + NH3  (cytosol)
   Genes: sufl:FIL70_14010 or dja:HY57_09320 or mmai:sS8_3505

2. Arylformamidase, EC 3.5.1.9
   N-Formylkynurenine + H2O <-> L-Kynurenine + Formate + H+  (cytosol)
   Genes: bpro:PMF13cell1_04522 or cpor:BED41_14470

3. Aryl-formylamine amidohydrolase, EC 3.5.1.9
   5-Hydroxy-N-formylkynurenine + H2O <-> 5-Hydroxykynurenine + Formate + H+  (cytosol)
   Genes: bpro:PMF13cell1_04522 or cpor:BED41_14470

4. N-Formylanthranilate amidohydrolase, EC 3.5.1.9
   Formylanthranilate + H2O <-> Formate + H+ + Anthranilate  (cytosol)
   Genes: bpro:PMF13cell1_04522 or cpor:BED41_14470

5. 5-Hydroxyindoleacetaldehyde:NAD+ oxidoreductase, EC 1.2.1.3
   5-Hydroxyindoleacetaldehyde + H2O + NAD <-> 5-Hydroxyindoleacetate + NADH + 2 H+  (cytosol)
   Genes: byl:A4V09_09965

6. Indole-3-acetaldehyde:NAD+ oxidoreductase, EC 1.2.1.3
   Indoleacetaldehyde + H2O + NAD <-> Indoleacetate + NADH + 2 H+  (cytosol)
   Genes: byl:A4V09_09965

7. 3-Indoleacetonitrile aminohydrolase, EC 3.5.5.1
   3-Indoleacetonitrile + 2 H2O <-> NH3 + Indoleacetate  (cytosol)
   Genes: ges:VT84_22790

8. Acetyl-CoA:aralkylamine N-acetyltransferase, EC 2.3.1.87
   Serotonin + Acetyl-CoA -> N-Acetylserotonin + CoA + H+  (cytosol)
   Genes: srl:SOD_c34120

9. 2-Amino-3-carboxymuconate semialdehyde carboxy-lyase, EC 4.1.1.45
   2-Amino-3-carboxymuconate semialdehyde + H+ -> 2-Aminomuconate semialdehyde + CO2  (cytosol)
   Genes: bfd:NCTC4823_00788

10. Indole Acetamide Hydrolase, EC 3.5.1.4
   Indole-3-acetamide + H2O -> NH3 + Indoleacetate  (cytosol)
   Genes: lagg:B0E33_10030 or fbt:D770_25305 or bpro:PMF13cell1_01233

11. Hydorogen-peroxide:hydrogen-peroxide oxidoreductase, EC 1.11.1.21, 1.11.1.6
   2 3-Hydroxyanthranilate + 4 O2 -> 2 O2- + Cinnavalininate + 2 H2O2 + 2 H+  (cytosol)
   Genes: rsa:RSal33209_0845 or bpro:PMF13cell1_04849